B22L (wtscott31/megasphaera-mjr8396c-gem): EXC-STARCH-N27
Organism: an organism or community that the file does not name
16 reactions and 10 genes.

reaction | equation | compartment | EC | gene rule | PMID
ATP phosphohydrolase (protein-secreting) | H2O + ATP -> Phosphate + H+ + ADP | cytosol | 7.1.2.2 | NZ_CP007443_1_1615 or NZ_CP007443_1_1713 | -
alpha-amylase | Starch <-> Dextrin | cytosol | 3.2.1.1 | NZ_CP007443_1_1368 or NZ_CP007443_1_1460 or NZ_CP007443_1_1652 or NZ_CP007443_1_1691 or NZ_CP007443_1_758 or NZ_CP007443_1_759 | -
gamma-amylase (exo, acting on n=27 starch) | 26 H2O + starch (n=27, 3xalpha1-6, 23xalpha1-4)-e0 -> 27 D-Glucose | extracellular space | 3.2.1.3 | - | -
Pullulanase (exo, acting on n27-Starch with 3 alpha1-4 bonds) | 3 H2O + starch (n=27, 3xalpha1-6, 23xalpha1-4)-e0 -> 2 Amylotriose + Maltotridecaose-e0 + Maltooctaose-e0 | extracellular space | 3.2.1.41 | NZ_CP007443_1_759 | -
ATP phosphohydrolase (disaccharide-importing) | H2O [cytosol] + ATP [cytosol] + Amylotriose [extracellular space] -> Phosphate [cytosol] + H+ [cytosol] + ADP [cytosol] + Amylotriose [cytosol] | several | 7.5.2.1 | NZ_CP007443_1_1713 | -
alpha or beta glcosidase (acting on maltooctaose) | 3 H2O + Maltooctaose-e0 -> 4 Maltose | extracellular space | 3.2.1.1 | NZ_CP007443_1_1368 or NZ_CP007443_1_1460 or NZ_CP007443_1_1652 or NZ_CP007443_1_1691 or NZ_CP007443_1_758 or NZ_CP007443_1_759 | -
Maltose-ABC transport | H2O [cytosol] + ATP [cytosol] + Maltose [extracellular space] -> Phosphate [cytosol] + H+ [cytosol] + Maltose [cytosol] + ADP [cytosol] | several | 3.6.3.18, 3.6.3.19, 3.A.1.1.- | NZ_CP007443_1_1120 or NZ_CP007443_1_1153 or NZ_CP007443_1_1713 | -
gamma-amylase (exo, acting on Maltooctaose) | 7 H2O + Maltooctaose-e0 -> 8 D-Glucose | extracellular space | 3.2.1.3 | - | -
alpha or beta glcosidase (acting on maltotridecaose) | 6 H2O + Maltotridecaose-e0 -> D-Glucose + 6 Maltose | extracellular space | 3.2.1.1 | NZ_CP007443_1_1368 or NZ_CP007443_1_1460 or NZ_CP007443_1_1652 or NZ_CP007443_1_1691 or NZ_CP007443_1_758 or NZ_CP007443_1_759 | -
gamma-amylase (exo, acting on maltotridecaose) | 12 H2O + Maltotridecaose-e0 -> 13 D-Glucose | extracellular space | 3.2.1.3 | - | -
Pullulanase (exo, acting on n19-Starch with 3 alpha1-4 bonds) | 3 H2O + starch (n=19, 3xalpha1-6, 15xalpha1-4)-e0 -> 2 D-Glucose + Maltohexaose-e0 + Maltoundecaose-e0 | extracellular space | 3.2.1.41 | NZ_CP007443_1_759 | -
alpha or beta glcosidase (acting on maltoundecaose) | 5 H2O + Maltoundecaose-e0 -> D-Glucose + 5 Maltose | extracellular space | 3.2.1.1 | NZ_CP007443_1_1368 or NZ_CP007443_1_1460 or NZ_CP007443_1_1652 or NZ_CP007443_1_1691 or NZ_CP007443_1_758 or NZ_CP007443_1_759 | -
gamma-amylase (exo, acting on Maltoundecaose) | 10 H2O + Maltoundecaose-e0 -> 11 D-Glucose | extracellular space | 3.2.1.3 | - | -
alpha or beta glcosidase (acting on maltohexose) | 2 H2O + Maltohexaose-e0 -> 3 Maltose | extracellular space | 3.2.1.1 | NZ_CP007443_1_1368 or NZ_CP007443_1_1460 or NZ_CP007443_1_1652 or NZ_CP007443_1_1691 or NZ_CP007443_1_758 or NZ_CP007443_1_759 | -
gamma-amylase (exo, acting on Maltohexaose) | 5 H2O + Maltohexaose-e0 -> 6 D-Glucose | extracellular space | 3.2.1.3 | - | -
gamma-amylase (exo, acting on n=19 starch) | 18 H2O + starch (n=19, 3xalpha1-6, 15xalpha1-4)-e0 -> 19 D-Glucose | extracellular space | 3.2.1.3 | - | -

Genes: NZ_CP007443_1_1615, NZ_CP007443_1_1713, NZ_CP007443_1_1120, NZ_CP007443_1_1153, NZ_CP007443_1_1368, NZ_CP007443_1_1460, NZ_CP007443_1_1652, NZ_CP007443_1_1691, NZ_CP007443_1_758, NZ_CP007443_1_759